Cardiolipin Biosynthesis CL(8:0/i-12:0/i-14:0/25:0) (SMP0429670)

Organism: Mus musculus
Category: Metabolite Pathway / Metabolic

Reactions among these elements:
1. Dihydroxyacetone phosphate + NADH => Glycerol 3-phosphate + NAD; enzyme: Glycerol-3-phosphate dehydrogenase [NAD(+)], cytoplasmic (Gpd1)
2. Octanoyl-CoA + Glycerol 3-phosphate => Coenzyme A + LysoPA(8:0/0:0); enzyme: Glycerol-3-phosphate acyltransferase (Gpam)
3. LysoPA(8:0/0:0) + Isododecanoyl-CoA => Coenzyme A + PA(8:0/i-12:0); enzyme: 1-Acyl-sn-glycerol-3-phosphate acyltransferase epsilon

Proteins:
Glycerol-3-phosphate dehydrogenase [NAD(+)], cytoplasmic (Gpd1, P13707); Glycerol-3-phosphate dehydrogenase [NAD(+)], cytoplasmic (Gpd1, Q5DTS5); 1-Acyl-sn-glycerol-3-phosphate acyltransferase epsilon (Agpat5, Q9D1E8); 1-acyl-sn-glycerol-3-phosphate acyltransferase epsilon (Agpat5, Q8CGN6); Phosphatidate cytidylyltransferase 2 (Cds2, Q99L43); Phosphatidate cytidylyltransferase 2 (Cds2, Q6NSU1); CDP-diacylglycerol--glycerol-3-phosphate 3-phosphatidyltransferase, mitochondrial (Pgs1, Q8BHF7); CDP-diacylglycerol--glycerol-3-phosphate 3-phosphatidyltransferase, mitochondrial (Pgs1, Q8R4R7); Phosphatidylglycerophosphatase and protein-tyrosine phosphatase 1 (Ptpmt1, Q66GT5); Phosphatidylglycerophosphatase and protein-tyrosine phosphatase 1 (Ptpmt1, Q9D622); Glycerol-3-phosphate acyltransferase; Cardiolipin synthase

Genes in the diagram:
Gpam, Crls1

Metabolites:
Coenzyme A; Cytidine monophosphate; Cytidine triphosphate; Dihydroxyacetone phosphate; Glycerol 3-phosphate; Hydrogen Ion; Isododecanoyl-CoA; LysoPA(8:0/0:0); NAD; NADH; Octanoyl-CoA; PA(8:0/i-12:0); PG(16:0/16:0); Phosphate; Pyrophosphate; Water

Description:
Cardiolipin (CL) is an important component of the inner mitochondrial membrane where it constitutes about 20% of the total lipid composition. It is essential for the optimal function of numerous enzymes that are involved in mitochondrial energy metabolism (Wikipedia). Cardiolipin biosynthesis occurs mainly in the mitochondria, but there also exists an alternative synthesis route for CDP-diacylglycerol that takes place in the endoplasmic reticulum. This second route may supplement this pathway. All membrane-localized enzymes are coloured dark green in the image. First, dihydroxyacetone phosphate (or glycerone phosphate) from glycolysis is used by the cytosolic enzyme glycerol-3-phosphate dehydrogenase [NAD(+)] to synthesize sn-glycerol 3-phosphate. Second, the mitochondrial outer membrane enzyme glycerol-3-phosphate acyltransferase esterifies an acyl-group to the sn-1 position of sn-glycerol 3-phosphate to form 1-acyl-sn-glycerol 3-phosphate (lysophosphatidic acid or LPA). Third, the enzyme 1-acyl-sn-glycerol-3-phosphate acyltransferase converts LPA into phosphatidic acid (PA or 1,2-diacyl-sn-glycerol 3-phosphate) by esterifying an acyl-group to the sn-2 position of the glycerol backbone. PA is then transferred to the inner mitochondrial membrane to continue cardiolipin synthesis. Fourth, magnesium-dependent phosphatidate cytidylyltransferase catalyzes the conversion of PA into CDP-diacylglycerol. Fifth, CDP-diacylglycerol--glycerol-3-phosphate 3-phosphatidyltransferase synthesizes phosphatidylglycerophosphate (PGP). Sixth, phosphatidylglycerophosphatase and protein-tyrosine phosphatase dephosphorylates PGP to form phosphatidylglycerol (PG). Last, cardiolipin synthase catalyzes the synthesis of cardiolipin by transferring a phosphatidyl group from a second CDP-diacylglycerol to PG. It requires a divalent metal cation cofactor.

References:
PMID 3027100, PMID 3755721, PMID 3015943, PMID 1721057, PMID 16682971, PMID 16141072